# Cardiolipin Biosynthesis CL(i-12:0/i-12:0/a-15:0/a-13:0) (SMP0051099, PW052007)

Organism: Homo sapiens
Category: Disease

## Reactions and transport
1. NADH + Dihydroxyacetone phosphate + Hydrogen Ion => NAD + Glycerol 3-phosphate; catalysed by Glycerol-3-phosphate dehydrogenase [NAD(+)], cytoplasmic (GPD1)
2. Isododecanoyl-CoA + Glycerol 3-phosphate => Coenzyme A + LPA(i-12:0/0:0); catalysed by Glycerol-3-phosphate acyltransferase 1, mitochondrial (GPAM)
3. LPA(i-12:0/0:0) + Isododecanoyl-CoA => Coenzyme A + PA(i-12:0/i-12:0); catalysed by 1-acyl-sn-glycerol-3-phosphate acyltransferase epsilon (AGPAT5)
4. PA(i-12:0/i-12:0) + Cytidine triphosphate => Pyrophosphate + CDP-DG(i-12:0/i-12:0); catalysed by Phosphatidate cytidylyltransferase 2 (CDS2); EC 2.7.7.41
5. CDP-DG(i-12:0/i-12:0) + Glycerol 3-phosphate => Cytidine monophosphate + PGP(i-12:0/i-12:0); catalysed by CDP-diacylglycerol--glycerol-3-phosphate 3-phosphatidyltransferase, mitochondrial (PGS1); EC 2.7.8.5
6. Water + PGP(i-12:0/i-12:0) => PG(i-12:0/i-12:0) + Phosphate; catalysed by Phosphatidylglycerophosphatase and protein-tyrosine phosphatase 1 (PTPMT1)
7. PG(i-12:0/i-12:0) + CDP-DG(a-15:0/a-13:0) => Cytidine monophosphate + CL(i-12:0/i-12:0/a-15:0/a-13:0); catalysed by Cardiolipin synthase (CRLS1)

## Linked pathways
Glycolysis via Dihydroxyacetone phosphate

## Proteins
Phosphatidate cytidylyltransferase 2 (CDS2, O95674); Cardiolipin synthase (CRLS1, Q9UJA2); CDP-diacylglycerol--glycerol-3-phosphate 3-phosphatidyltransferase, mitochondrial (PGS1, Q32NB8); Glycerol-3-phosphate acyltransferase 1, mitochondrial (GPAM, Q9HCL2); Glycerol-3-phosphate dehydrogenase [NAD(+)], cytoplasmic (GPD1, P21695); Phosphatidylglycerophosphatase and protein-tyrosine phosphatase 1 (PTPMT1, Q8WUK0); 1-acyl-sn-glycerol-3-phosphate acyltransferase epsilon (AGPAT5, Q9NUQ2)

## Metabolites
CDP-DG(a-15:0/a-13:0); CDP-DG(i-12:0/i-12:0); CL(i-12:0/i-12:0/a-15:0/a-13:0); Coenzyme A; Cytidine monophosphate; Cytidine triphosphate; Dihydroxyacetone phosphate; Glycerol 3-phosphate; Hydrogen Ion; Isododecanoyl-CoA; LPA(i-12:0/0:0); NAD; NADH; PA(i-12:0/i-12:0); PG(i-12:0/i-12:0); PGP(i-12:0/i-12:0); Phosphate; Pyrophosphate; Water

## Summary
Cardiolipin (CL) is an important component of the inner mitochondrial membrane where it constitutes about 20% of the total lipid composition. It is essential for the optimal function of numerous enzymes that are involved in mitochondrial energy metabolism. (Wikipedia) Cardiolipin biosynthesis occurs mainly in the mitochondria, but there also exists an alternative synthesis route for CDP-diacylglycerol that takes place in the endoplasmic reticulum. This second route may supplement this pathway. All membrane-localized enzymes are coloured dark green in the image. First, dihydroxyacetone phosphate (or glycerone phosphate) from glycolysis is used by the cytosolic enzyme glycerol-3-phosphate dehydrogenase [NAD(+)] to synthesize sn-glycerol 3-phosphate. Second, the mitochondrial outer membrane enzyme glycerol-3-phosphate acyltransferase esterifies an acyl-group to the sn-1 position of sn-glycerol 3-phosphate to form 1-acyl-sn-glycerol 3-phosphate (lysophosphatidic acid or LPA). Third, the enzyme 1-acyl-sn-glycerol-3-phosphate acyltransferase converts LPA into phosphatidic acid (PA or 1,2-diacyl-sn-glycerol 3-phosphate) by esterifying an acyl-group to the sn-2 position of the glycerol backbone. PA is then transferred to the inner mitochondrial membrane to continue cardiolipin synthesis. Fourth, magnesium-dependent phosphatidate cytidylyltransferase catalyzes the conversion of PA into CDP-diacylglycerol. Fifth, CDP-diacylglycerol--glycerol-3-phosphate 3-phosphatidyltransferase synthesizes phosphatidylglycerophosphate (PGP). Sixth, phosphatidylglycerophosphatase and protein-tyrosine phosphatase dephosphorylates PGP to form phosphatidylglycerol (PG). Last, cardiolipin synthase catalyzes the synthesis of cardiolipin by transferring a phosphatidyl group from a second CDP-diacylglycerol to PG. It requires a divalent metal cation cofactor. Newly synthesized cardiolipins undergo remodeling, a process carried out by the enzyme tafazzin. A mutated tafazzin gene disrupts this post-synthetic remodeling and causes Barth syndrome (BTHS), an X-linked human disease (PMID: 16973164). BTHS patients seem to lack acyl specificity and consequently, many potential cardiolipin species can exist (PMID: 16226238).

## References
PMID 16678169, PMID 21173190, PMID 22409430, PMID 18238778, PMID 16460752, PMID 24549054, PMID 7772607, PMID 14702039, PMID 17974005